Beta-alanine metabolism in Pseudomonas aeruginosa PADK2 CF510
Subsystem of AGORA2 Pseudomonas aeruginosa PADK2 CF510, a genome-scale metabolic model of Pseudomonas aeruginosa PADK2 CF510, version 2.01. It holds 10 reactions and 33 genes.
Reactions are grouped by the subsystem they have in other AGORA2 strains.

- Alanopine + H2O + NAD+ ⇌ L-alanine + H+ + NADH + Pyruvate in the cytoplasm. 2,2-iminodipropanoate:NAD+ oxidoreductase (L-alanine-forming), encoded by WP_003084639.1.
- beta-alanine + Pyruvate ⇌ L-alanine + 3-oxopropanoate in the cytoplasm. B-alanine-pyruvate aminotransferase (EC 2.6.1.18), encoded by CF510_RS34230 or CF510_RS46845 or CF510_RS46115 or CF510_RS58715 or CF510_RS58210.
- beta-Alanopine + H2O + NAD+ ⇌ beta-alanine + H+ + NADH + Pyruvate in the cytoplasm. N-(D-1-carboxyethyl)-beta-alanine:NAD+ oxidoreductase(beta-alanine-forming), encoded by CF510_RS54820.
- H2O + N-Acetyl-beta-alanine ⇌ Acetate + beta-alanine in the cytoplasm. N-Acetyl-beta-alanine amidohydrolase, encoded by CF510_RS49040 or WP_003113826.1.
- 3-hydroxypropanoyl-CoA(4-) + H2O → 3-hydroxypropionate + CoA + H+ in the cytoplasm. 3-Hydroxyisobutyryl-Coenzyme A Hydrolase (EC 3.1.2.4), encoded by CF510_RS40080.
- 4-Aminobutanal + H2O + NAD+ → 4-Aminobutanoate + 2 H+ + NADH in the cytoplasm. Aminobutyraldehyde Dehydrogenase (EC 1.2.1.-, 1.2.1.19, 1.2.1.3), encoded by CF510_RS61430 or WP_003117844.1 or WP_003117412.1 or WP_003117754.1 or CF510_RS54895 or CF510_RS58200 or WP_003118226.1 or WP_003088965.1 or CF510_RS60010 or WP_003118109.1 or WP_003118247.1 or CF510_RS46110 or WP_003098285.1 or CF510_RS48485 or CF510_RS59175 or WP_003101377.1 or WP_003101230.1 or CF510_RS51195 or CF510_RS39070 or WP_003111187.1.
- 4-Aminobutanal + H2O + NADP+ ⇌ 4-Aminobutanoate + 2 H+ + NADPH in the cytoplasm. 4-Aminobutyraldehyde:nad[c]+ oxidoreductase (EC 1.2.1.3), encoded by WP_003118226.1 or WP_003088965.1 or CF510_RS60010 or WP_003117844.1 or CF510_RS61430 or WP_003117754.1 or WP_003117412.1 or CF510_RS54895 or CF510_RS58200 or CF510_RS48485 or WP_003098285.1 or CF510_RS59175 or WP_003101230.1 or WP_003101377.1 or WP_003118109.1 or WP_003118247.1 or CF510_RS46110.
- L-aspartate + H+ → beta-alanine + CO2 in the cytoplasm. Aspartate 1-Decarboxylase (EC 4.1.1.11, 4.1.1.15), encoded by 1134459.3.146.peg.
- beta-Alanyl-CoA ⇌ H+ + Ammonium + acryloyl-CoA(4-) in the cytoplasm. beta-Alanyl-CoA cmmonia-lyase, encoded by CF510_RS57310 or WP_003118048.1.
- beta-Aminopropion aldehyde + H2O + NAD+ → beta-alanine + 2 H+ + NADH in the cytoplasm. Beta-Aminopropion Aldehyde:NAD+ Oxidoreductase, encoded by WP_003118109.1 or WP_003118247.1 or CF510_RS46110 or CF510_RS48485 or WP_003098285.1 or CF510_RS59175 or WP_003101230.1 or WP_003101377.1 or WP_003117844.1 or CF510_RS61430 or WP_003117754.1 or WP_003117412.1 or CF510_RS54895 or CF510_RS58200 or WP_003118226.1 or WP_003088965.1 or CF510_RS60010.

Genes: WP_003084639.1, CF510_RS40080, CF510_RS61430, WP_003117844.1, WP_003117412.1, WP_003117754.1, CF510_RS54895, CF510_RS58200, WP_003118226.1, WP_003088965.1, CF510_RS60010, WP_003118109.1, WP_003118247.1, CF510_RS46110, WP_003098285.1, CF510_RS48485, CF510_RS59175, WP_003101377.1, WP_003101230.1, CF510_RS51195, CF510_RS39070, WP_003111187.1, CF510_RS34230, CF510_RS46845, CF510_RS46115, CF510_RS58715, CF510_RS58210, 1134459.3.146.peg, CF510_RS57310, WP_003118048.1, CF510_RS54820, CF510_RS49040, WP_003113826.1